One subsystem of Path2Models BMID000000141492, a genome-scale metabolic model of Anaeromyxobacter sp. (strain K): 21 reactions and 31 genes.
The model assigns no subsystems; reactions are grouped by the KEGG pathway of their KEGG reaction, so a group may be only a fragment of its pathway. Arrows are two-way because the pipeline did not curate directions.

reaction | equation | compartment | EC | gene rule | PMID
D-fructose-1,6-bisphosphate D-glyceraldehyde-3-phosphate-lyase (glycerone-phosphate-forming) | D-fructofuranose 1,6-bisphosphate(4-) <-> D-glyceraldehyde 3-phosphate + glycerone phosphate | intracellular | 4.1.2.13 | AnaeK_1344 or MetaCyc_GHB0_1361_MONOMER | -
2-deoxy-D-ribose-5-phosphate acetaldehyde-lyase (D-glyceraldehyde-3-phosphate-forming) | D-glyceraldehyde 3-phosphate + acetaldehyde <-> 2-deoxy-D-ribofuranose 5-phosphate(2-) | intracellular | 4.1.2.4 | AnaeK_0953 or MetaCyc_GHB0_960_MONOMER | -
R02750 | H(+) + 2-deoxy-D-ribofuranose 5-phosphate(2-) + ADP <-> ATP + Deoxyribose | intracellular | 2.7.1.15 | AnaeK_0531 | -
2-deoxy-D-ribose 1-phosphate 1,5-phosphomutase | 2-deoxy-alpha-D-ribose 1-phosphate(2-) <-> 2-deoxy-D-ribofuranose 5-phosphate(2-) | intracellular | 5.4.2.7 | AnaeK_0954 or MetaCyc_GHB0_961_MONOMER | -
Sedoheptulose-7-phosphate:D-glyceraldehyde-3-phosphate glycolaldehyde transferase | sedoheptulose 7-phosphate(2-) + D-glyceraldehyde 3-phosphate <-> D-xylulose 5-phosphate(2-) + D-ribose 5-phosphate | intracellular | 2.2.1.1 | AnaeK_0300 or MetaCyc_GHB0_302_MONOMER or MetaCyc_GHB0_2056_MONOMER | -
ATP:D-ribose-5-phosphate diphosphotransferase | H(+) + AMP + 5-phosphoribosyl diphosphate <-> ATP + D-ribose 5-phosphate | intracellular | 2.7.6.1 | AnaeK_0128 or MetaCyc_GHB0_130_MONOMER | -
D-Ribose 1,5-phosphomutase | alpha-D-ribose 1-phosphate(2-) <-> D-ribose 5-phosphate | intracellular | 5.4.2.2, 5.4.2.7 | AnaeK_0954 or AnaeK_0167 or AnaeK_1849 or MetaCyc_GHB0_961_MONOMER | -
ATP:D-ribose 5-phosphotransferase | H(+) + ADP + D-ribose 5-phosphate <-> ATP + beta-D-ribose | intracellular | 2.7.1.15 | AnaeK_0531 | -
D-ribose-5-phosphate aldose-ketose-isomerase | D-ribulose 5-phosphate(2-) <-> D-ribose 5-phosphate | intracellular | 5.3.1.20, 5.3.1.6 | AnaeK_2837 or MetaCyc_GHB0_2878_MONOMER | -
D-Ribulose-5-phosphate 3-epimerase | D-xylulose 5-phosphate(2-) <-> D-ribulose 5-phosphate(2-) | intracellular | 5.1.3.1 | AnaeK_4082 or MetaCyc_GHB0_4141_MONOMER | -
6-phospho-D-gluconate:NADP+ 2-oxidoreductase (decarboxylating) | CO(2) + D-ribulose 5-phosphate(2-) + NADPH <-> 6-phosphonatooxy-D-gluconate + NADP(+) | intracellular | 1.1.1.-, 1.1.1.44 | AnaeK_2422 or MetaCyc_GHB0_2454_MONOMER | -
6-Phospho-D-glucono-1,5-lactone lactonohydrolase | H2O + 6-O-phosphono-D-glucono-1,5-lactone <-> H(+) + 6-phosphonatooxy-D-gluconate | intracellular | 3.1.1.31 | AnaeK_2420 or MetaCyc_GHB0_2452_MONOMER | -
D-glucose-6-phosphate:NADP+ 1-oxidoreductase | H(+) + 6-O-phosphono-D-glucono-1,5-lactone + NADPH <-> NADP(+) + beta-D-glucose 6-phosphate(2-) | intracellular | 1.1.1.49 | AnaeK_2421 or MetaCyc_GHB0_2453_MONOMER | -
alpha-D-Glucose 6-phosphate ketol-isomerase | alpha-D-glucose 6-phosphate(2-) <-> beta-D-glucose 6-phosphate(2-) | intracellular | 5.1.3.15, 5.3.1.9 | AnaeK_3178 | -
D-gluconate:NADP+ 2-oxidoreductase | H(+) + 2-dehydro-D-gluconate + NADPH <-> D-gluconate + NADP(+) | intracellular | 1.1.1.215 | - | -
D-Fructose 6-phosphate:D-glyceraldehyde-3-phosphate glycolaldehyde transferase | D-xylulose 5-phosphate(2-) + D-erythrose 4-phosphate(2-) <-> D-glyceraldehyde 3-phosphate + beta-D-fructofuranose 6-phosphate(2-) | intracellular | 2.2.1.1 | AnaeK_0300 or MetaCyc_GHB0_302_MONOMER or MetaCyc_GHB0_2056_MONOMER | -
sedoheptulose-7-phosphate:D-glyceraldehyde-3-phosphate glyceronetransferase | D-erythrose 4-phosphate(2-) + beta-D-fructofuranose 6-phosphate(2-) <-> sedoheptulose 7-phosphate(2-) + D-glyceraldehyde 3-phosphate | intracellular | 2.2.1.2 | AnaeK_4186 or MetaCyc_GHB0_4245_MONOMER | -
ATP:D-fructose-6-phosphate 1-phosphotransferase | H(+) + D-fructofuranose 1,6-bisphosphate(4-) + ADP <-> ATP + beta-D-fructofuranose 6-phosphate(2-) | intracellular | 2.7.1.11 | AnaeK_1792 or AnaeK_2220 | -
D-Fructose-1,6-bisphosphate 1-phosphohydrolase | H2O + D-fructofuranose 1,6-bisphosphate(4-) <-> beta-D-fructofuranose 6-phosphate(2-) + phosphate | intracellular | 3.1.3.11 | AnaeK_2220 or AnaeK_1792 or MetaCyc_GHB0_2244_MONOMER | -
alpha-D-Glucose 6-phosphate ketol-isomerase | beta-D-fructofuranose 6-phosphate(2-) <-> alpha-D-glucose 6-phosphate(2-) | intracellular | 5.3.1.9 | AnaeK_3178 or MetaCyc_GHB0_3221_MONOMER | -
ADP:D-fructose-6-phosphate 1-phosphotransferase | H(+) + AMP + D-fructofuranose 1,6-bisphosphate(4-) <-> ADP + beta-D-fructofuranose 6-phosphate(2-) | intracellular | 2.7.1.146 | AnaeK_1792 or AnaeK_2220 | -

Subsystem: Pentose phosphate pathway